model_Cparapsilosis_Clean (Jeong-Ih-Shin/polymicrobial-otitis-gem): Folate biosynthesis
Organism: an organism or community that the file does not name
30 reactions and 14 genes.

1. Tetrahydrofolate + 2 NAD+ <=> Folate + 2 NADH + 2 H+ (R00937__cyto), EC 1.5.1.3
   C00101_Tetrahydrofolate + 2 C00003_NAD+ ⇌ 2 C00004_NADH + 2 C00080_H+ + C00504_Folate  (cytoplasmic)
   Genes: CPAR2_704170
   KEGG R00937

2. Dihydrofolate + NAD+ <=> Folate + NADH + H+ (R02235__cyto), EC 1.5.1.3
   C00415_Dihydrofolate + C00003_NAD+ ⇌ C00004_NADH + C00080_H+ + C00504_Folate  (cytoplasmic)
   Genes: CPAR2_704170
   KEGG R02235

3. Tetrahydrobiopterin + NADP+ <=> 6-(1'-Hydroxy-2'-oxopropyl)-tetrahydropterin + NADPH + H+ (R11764__cyto), EC 1.1.1.21
   C00272_Tetrahydrobiopterin + C00006_NADP+ ⇌ C00005_NADPH + C21640_6-(1'-Hydroxy-2'-oxopropyl)-tetrahydropterin + C00080_H+  (cytoplasmic)
   Genes: CPAR2_101350
   KEGG R11764

4. Tetrahydrofolate + NADP+ <=> Dihydrofolate + NADPH + H+ (R00939__cyto), EC 1.5.1.3
   C00101_Tetrahydrofolate + C00006_NADP+ ⇌ C00415_Dihydrofolate + C00005_NADPH + C00080_H+  (cytoplasmic)
   Genes: CPAR2_704170
   KEGG R00939

5. Dihydrofolate + NADP+ <=> Folate + NADPH + H+ (R02236__cyto), EC 1.5.1.3
   C00415_Dihydrofolate + C00006_NADP+ ⇌ C00005_NADPH + C00080_H+ + C00504_Folate  (cytoplasmic)
   Genes: CPAR2_704170
   KEGG R02236

6. Tetrahydrobiopterin + NADP+ <=> 7,8-Dihydrobiopterin + NADPH + H+ (R11765__cyto), EC 1.5.1.3
   C00272_Tetrahydrobiopterin + C00006_NADP+ ⇌ C00005_NADPH + C00080_H+ + C02953_7,8-Dihydrobiopterin  (cytoplasmic)
   Genes: CPAR2_704170
   KEGG R11765

7. Tetrahydrofolate + 2 NADP+ <=> Folate + 2 NADPH + 2 H+ (R00940__cyto), EC 1.5.1.3
   C00101_Tetrahydrofolate + 2 C00006_NADP+ ⇌ 2 C00005_NADPH + 2 C00080_H+ + C00504_Folate  (cytoplasmic)
   Genes: CPAR2_704170
   KEGG R00940

8. 6-Lactoyl-5,6,7,8-tetrahydropterin + NADP+ <=> 6-Pyruvoyltetrahydropterin + NADPH + H+ (R04285__cyto), EC 1.1.1.220, 1.1.1.21, 1.1.1.184
   C04244_6-Lactoyl-5,6,7,8-tetrahydropterin + C00006_NADP+ ⇌ C00005_NADPH + C00080_H+ + C03684_6-Pyruvoyltetrahydropterin  (cytoplasmic)
   Genes: CPAR2_101350
   KEGG R04285

9. Tetrahydrofolate + 2 NAD+ <=> Folate + 2 NADH + 2 H+ (R00937__mito), EC 1.5.1.3
   2 C00003_NAD+ + C00101_Tetrahydrofolate ⇌ C00504_Folate + 2 C00080_H+ + 2 C00004_NADH  (mitochondria)
   Genes: CPAR2_704170
   KEGG R00937

10. Dihydrofolate + NAD+ <=> Folate + NADH + H+ (R02235__mito), EC 1.5.1.3
   C00415_Dihydrofolate + C00003_NAD+ ⇌ C00504_Folate + C00080_H+ + C00004_NADH  (mitochondria)
   Genes: CPAR2_704170
   KEGG R02235

11. Tetrahydrofolate + NAD+ <=> Dihydrofolate + NADH + H+ (R00936__mito), EC 1.2.1.27
   C00003_NAD+ + C00101_Tetrahydrofolate ⇌ C00415_Dihydrofolate + C00080_H+ + C00004_NADH  (mitochondria)
   Genes: CPAR2_500880
   KEGG R00936

12. Tetrahydrofolate + NADP+ <=> Dihydrofolate + NADPH + H+ (R00939__mito), EC 1.5.1.3
   C00006_NADP+ + C00101_Tetrahydrofolate ⇌ C00415_Dihydrofolate + C00005_NADPH + C00080_H+  (mitochondria)
   Genes: CPAR2_704170
   KEGG R00939

13. Tetrahydrofolate + 2 NADP+ <=> Folate + 2 NADPH + 2 H+ (R00940__mito), EC 1.5.1.3
   2 C00006_NADP+ + C00101_Tetrahydrofolate ⇌ 2 C00005_NADPH + C00504_Folate + 2 C00080_H+  (mitochondria)
   Genes: CPAR2_704170
   KEGG R00940

14. Tetrahydrobiopterin + NADP+ <=> 7,8-Dihydrobiopterin + NADPH + H+ (R11765__mito), EC 1.5.1.3
   C00272_Tetrahydrobiopterin + C00006_NADP+ ⇌ C00005_NADPH + C00080_H+ + C02953_7,8-Dihydrobiopterin  (mitochondria)
   Genes: CPAR2_704170
   KEGG R11765

15. Dihydrofolate + NADP+ <=> Folate + NADPH + H+ (R02236__mito), EC 1.5.1.3
   C00415_Dihydrofolate + C00006_NADP+ ⇌ C00005_NADPH + C00504_Folate + C00080_H+  (mitochondria)
   Genes: CPAR2_704170
   KEGG R02236

16. 4a-Hydroxytetrahydrobiopterin <=> Dihydrobiopterin + H2O (R04734__cyto), EC 4.2.1.96
   C15522_4a-Hydroxytetrahydrobiopterin ⇌ C00268_Dihydrobiopterin + C00001  (cytoplasmic)
   Genes: CPAR2_213300
   KEGG R04734

17. Formamidopyrimidine nucleoside triphosphate + H2O <=> 2,5-Diaminopyrimidine nucleoside triphosphate + Formate (R05046__cyto), EC 3.5.4.16
   C05922_Formamidopyrimidine nucleoside triphosphate + C00001 ⇌ C05923_2,5-Diaminopyrimidine nucleoside triphosphate + C00058_Formate  (cytoplasmic)
   Genes: CPAR2_101130
   KEGG R05046

18. 2,5-Diaminopyrimidine nucleoside triphosphate <=> 2,5-Diamino-6-(5'-triphosphoryl-3',4'-trihydroxy-2'-oxopentyl)-amino-4-oxopyrimidine (R05048__cyto), EC 3.5.4.16
   C05923_2,5-Diaminopyrimidine nucleoside triphosphate ⇌ C06148_2,5-Diamino-6-(5'-triphosphoryl-3',4'-trihydroxy-2'-oxopentyl)-amino-4-oxopyrimidine  (cytoplasmic)
   Genes: CPAR2_101130
   KEGG R05048

19. 2,5-Diamino-6-(5'-triphosphoryl-3',4'-trihydroxy-2'-oxopentyl)-amino-4-oxopyrimidine => 7,8-Dihydroneopterin 3'-triphosphate + H2O (R04639__cyto), EC 3.5.4.16
   C06148_2,5-Diamino-6-(5'-triphosphoryl-3',4'-trihydroxy-2'-oxopentyl)-amino-4-oxopyrimidine → C04895_7,8-Dihydroneopterin 3'-triphosphate + C00001  (cytoplasmic)
   Genes: CPAR2_101130
   KEGG R04639

20. 6-(Hydroxymethyl)-7,8-dihydropterin + 4-Aminobenzoate <=> Dihydropteroate + H2O (R03066__cyto)
   C00568_4-Aminobenzoate + C01300_6-(Hydroxymethyl)-7,8-dihydropterin ⇌ C00921_Dihydropteroate + C00001  (cytoplasmic)
   Genes: CPAR2_303390
   KEGG R03066

21. GTP + H2O => Formamidopyrimidine nucleoside triphosphate (R00428__cyto), EC 3.5.4.16
   C00044_GTP + C00001 → C05922_Formamidopyrimidine nucleoside triphosphate  (cytoplasmic)
   Genes: CPAR2_101130
   KEGG R00428

22. GTP + 3 H2O => Formate + 2,5-Diamino-6-(5-phospho-D-ribosylamino)pyrimidin-4(3H)-one + Diphosphate (R00425__cyto), EC 3.5.4.25
   C00044_GTP + 3 C00001 → C00058_Formate + C01304_2,5-Diamino-6-(5-phospho-D-ribosylamino)pyrimidin-4(3H)-one + C00013_Diphosphate  (cytoplasmic)
   Genes: CPAR2_802550
   KEGG R00425

23. 7,8-Dihydroneopterin 3'-triphosphate + 3 H2O => 7,8-Dihydroneopterin + 3 Orthophosphate (R04620__cyto), EC 3.1.3.1
   C04895_7,8-Dihydroneopterin 3'-triphosphate + 3 C00001 → C04874_7,8-Dihydroneopterin + 3 C00009_Orthophosphate  (cytoplasmic)
   Genes: CPAR2_804230 or CPAR2_804250 or CPAR2_804420
   KEGG R04620

24. ATP + Tetrahydrofolate + L-Glutamate <=> ADP + Orthophosphate + THF-L-glutamate (R00942__cyto), EC 6.3.2.17
   C00101_Tetrahydrofolate + C00002_ATP + C00025_L-Glutamate ⇌ C00008_ADP + C09332_THF-L-glutamate + C00009_Orthophosphate  (cytoplasmic)
   Genes: CPAR2_300450 or CPAR2_212740
   KEGG R00942

25. 7,8-Dihydroneopterin => Glycolaldehyde + 6-(Hydroxymethyl)-7,8-dihydropterin (R03504__cyto), EC 4.1.2.25
   C04874_7,8-Dihydroneopterin → C01300_6-(Hydroxymethyl)-7,8-dihydropterin + C00266_Glycolaldehyde  (cytoplasmic)
   Genes: CPAR2_303390
   KEGG R03504

26. ATP + 6-(Hydroxymethyl)-7,8-dihydropterin <=> AMP + 6-Hydroxymethyl-7,8-dihydropterin diphosphate (R03503__cyto), EC 2.7.6.3
   C00002_ATP + C01300_6-(Hydroxymethyl)-7,8-dihydropterin ⇌ C00020_AMP + C04807_6-Hydroxymethyl-7,8-dihydropterin diphosphate  (cytoplasmic)
   Genes: CPAR2_303390
   KEGG R03503

27. 6-Hydroxymethyl-7,8-dihydropterin diphosphate + 4-Aminobenzoate => Diphosphate + Dihydropteroate (R03067__cyto), EC 2.5.1.15
   C00568_4-Aminobenzoate + C04807_6-Hydroxymethyl-7,8-dihydropterin diphosphate → C00921_Dihydropteroate + C00013_Diphosphate  (cytoplasmic)
   Genes: CPAR2_303390
   KEGG R03067

28. ATP + Dihydropteroate + L-Glutamate => ADP + Orthophosphate + Dihydrofolate (R02237__cyto), EC 6.3.2.17, 6.3.2.12
   C00921_Dihydropteroate + C00002_ATP + C00025_L-Glutamate → C00008_ADP + C00415_Dihydrofolate + C00009_Orthophosphate  (cytoplasmic)
   Genes: CPAR2_300450 or CPAR2_212740
   KEGG R02237

29. Chorismate + L-Glutamine <=> 4-Amino-4-deoxychorismate + L-Glutamate (R01716__cyto), EC 2.6.1.85
   C00251_Chorismate + C00064_L-Glutamine ⇌ C00025_L-Glutamate + C11355_4-Amino-4-deoxychorismate  (cytoplasmic)
   Genes: CPAR2_403110
   KEGG R01716

30. 4-Amino-4-deoxychorismate => 4-Aminobenzoate + Pyruvate (R05553__cyto), EC 4.1.3.38
   C11355_4-Amino-4-deoxychorismate → C00568_4-Aminobenzoate + C00022_Pyruvate  (cytoplasmic)
   Genes: CPAR2_212310
   KEGG R05553